EMBL GEMs Aeromonas hydrophila subsp hydrophila ATCC 7966: Lysine metabolism
Organism: Aeromonas hydrophila subsp hydrophila ATCC 7966
8 reactions and 7 genes.
The model file names no subsystems; reactions are grouped by the subsystem or pathway that their identifiers have in BiGG, VMH, KEGG or MetaCyc, so a group may be only a fragment of its pathway.

reaction | equation | compartment | EC | gene rule | PMID
D Lysine2 oxoglutarate aminotransferase | 2-Oxoglutarate + D-Lysine <=> D-Glutamate + 6-Amino-2-oxohexanoate | cytosol | - | YP_855164.1 | -
D Lysinepyruvate aminotransferase | Pyruvate + D-Lysine <=> D-Alanine + 6-Amino-2-oxohexanoate | cytosol | - | YP_855164.1 | -
Lysine oxygenase | L-Lysine + O2 => CO2 + H+ + H2O + 5-Aminopentanamide | cytosol | 1.13.12.2 | YP_857057.1 | -
APENTAMAH | H2O + 5-Aminopentanamide => 5-Aminopentanoate + Ammonia | cytosol | 3.5.1.30 | - | -
5-aminopentanoate:2-oxoglutarate aminotransferase | 2-Oxoglutarate + 5-Aminopentanoate <=> L-Glutamate + 5-Oxopentanoate | cytosol | 2.6.1.48 | YP_857506.1 | -
Glutarate-semialdehyde:NAD+ oxidoreductase | H2O + NAD+ + 5-Oxopentanoate => 2 H+ + NADH + Glutarate | cytosol | 1.2.1.20 | YP_857505.1 or YP_858396.1 | -
Glutaryl-CoA synthetase | ATP + CoA + Glutarate => ADP + Phosphate + Glutaryl-CoA | cytosol | 6.2.1.6 | YP_856461.1 | -
Glutaryl-CoA dehydrogenase (citosol) | FAD + H+ + Glutaryl-CoA => Crotonoyl-CoA + CO2 + FADH2 | cytosol | 1.3.99.7 | YP_855791.1 | -